A KEGG organism pathway
Organism: Bacillus subtilis subsp. subtilis BSP1 (Prokaryotes > Bacteria > Bacilli > Bacillus)
Derived from the reference map by orthology, which does not show that the pathway is active here.

[Reactions]
* 1-Hydroxymethylnaphthalene => 1-Naphthaldehyde. 1-Hydroxymethylnaphthalene + NAD+ <=> 1-Naphthaldehyde + NADH + H+ (R06917, EC 1.1.1.1). Catalysed by S-(hydroxymethyl)glutathione dehydrogenase / alcohol dehydrogenase: A7A1_0338.
* (2-Naphthyl)methanol => 2-Naphthaldehyde. (2-Naphthyl)methanol + NAD+ <=> 2-Naphthaldehyde + NADH + H+ (R06927, EC 1.1.1.1). Catalysed by S-(hydroxymethyl)glutathione dehydrogenase / alcohol dehydrogenase: A7A1_0338.

[Compounds on the reference map, across all species]
Catechol; Succinyl-CoA; 2,5-Dihydroxybenzoate; Salicylate; Naphthalene; (2-Naphthyl)methanol; 2,3-Dihydroxytoluene; Naphthalene-1,2-diol; 1-Hydroxy-2-naphthoate; cis-1,2-Dihydronaphthalene-1,2-diol; Salicylaldehyde; trans-o-Hydroxybenzylidenepyruvate; 2-Hydroxychromene-2-carboxylate; 4-Methylcatechol; 1-Methylnaphthalene; cis-1,2-Dihydroxy-1,2-dihydro-8-methylnaphthalene; 1,2-Dihydroxy-8-methylnaphthalene; 2-Hydroxy-8-methylchromene-2-carboxylate; 2-Hydroxy-3-methylbenzalpyruvate; 3-Methylsalicylaldehyde; 3-Methylsalicylate; 1-Hydroxymethylnaphthalene; 1-Naphthaldehyde; 1-Naphthoic acid; cis-1,2-Dihydroxy-1,2-dihydro-8-carboxynaphthalene; 1,2-Dihydroxy-8-carboxynaphthalene; 2-Carboxy-2-hydroxy-8-carboxychromene; 2-Hydroxy-3-carboxybenzalpyruvate; 3-Formylsalicylic acid; 2-Hydroxyisophthalic acid; 2-Methylnaphthalene; 2-Naphthaldehyde; 4-Formylsalicylic acid; 2-Naphthoic acid; cis-1,2-Dihydroxy-1,2-dihydro-7-methylnaphthalene; 4-Methylsalicylate; cis-1,2-Dihydroxy-1,2-dihydro-7-hydroxymethylnaphthalene; 1,2-Dihydroxy-7-hydroxymethylnaphthalene; 2-Hydroxy-7-hydroxymethylchromene-2-carboxylate; 2-Hydroxy-4-hydroxymethylbenzalpyruvate; 4-Hydroxymethylsalicylaldehyde; 4-Hydroxymethylsalicylate; 4-Hydroxymethylcatechol; 5,6,7,8-Tetrahydro-2-naphthoic acid; cis-2-Carboxycyclohexyl-acetic acid; Decahydro-2-naphthoic acid; Tetralin; 2-Naphtylmethylsuccinic acid; Naphthyl-2-methyl-succinyl-CoA; Naphthyl-2-methylene-succinyl-CoA; Naphthyl-2-hydroxymethyl-succinyl CoA; Naphthyl-2-oxomethyl-succinyl-CoA; 2-Naphthoyl-CoA; 1,6-Naphthalenedisulfonic acid; 2,6-Naphthalenedisulfonic acid; 1,2-Dihydroxynaphthalene-6-sulfonate; (Z)-4-(2-Hydroxy-5-sulfonatophenyl)-2-oxo-3-butenoate; 5-Sulfosalicylate; 1-Naphthalenesulfonic acid; 2-Naphthalenesulfonic acid

Name of this pathway: Naphthalene degradation - Bacillus subtilis subsp. subtilis BSP1
KEGG pathway bsl00626
Class: Metabolism > Xenobiotics biodegradation and metabolism

[Related pathways]
* Tyrosine metabolism; Benzoate degradation; Xylene degradation
